Gut microbiome atlas model msp_0488: D-Glutamine and D-glutamate metabolism
Organism: Acidaminococcus massiliensis (metagenomic species pangenome msp_0488)
4 reactions.
The model file names no subsystems; reactions are grouped by the subsystem or pathway that their identifiers have in BiGG, VMH, KEGG or MetaCyc, so a group may be only a fragment of its pathway.

reaction | equation | compartment | EC | gene rule | PMID
L-Glutamate racemase | L-Glutamate <=> D-Glutamate | cytosol | 5.1.1.3 | - | -
UDP-N-acetylmuramoyl-L-alanine:D-glutamate ligase(ADP-forming) | ATP + D-Glutamate + UDP-N-acetylmuramoyl-L-alanine => ADP + Phosphate + H+ + UDP-N-acetylmuramoyl-L-alanyl-D-glutamate | cytosol | 6.3.2.9 | - | -
D-Glutamine amidohydrolase | H2O + D-Glutamine => NH3 + D-Glutamate | cytosol | 3.5.1.2, 3.5.1.35, 3.5.1.38 | - | -
UDP-N-acetylmuramate:L-alanine ligase (ADP-forming) | ATP + L-Alanine + UDP-MurNAc => ADP + Phosphate + H+ + UDP-N-acetylmuramoyl-L-alanine | cytosol | 6.3.2.8 | - | -